Cell wall biosynthesis in Cutibacterium acnes HL046PA2
Subsystem of AGORA2 Cutibacterium acnes HL046PA2, a genome-scale metabolic model of Cutibacterium acnes HL046PA2, version 2.01. It holds 52 reactions and 27 genes.

- dTDP-4-amino-4,6-dideoxy-D-galactose <=> dTDP-3-oxo-4,6-dideoxy-D-glucose + Ammonium in the cytosol. dTDP-4-amino-4,6-dideoxy-D-glucose ammonia-lyase(dTDP-3-oxo-4,6-dideoxy-D-glucose-forming), encoded by HMPREF9593_RS12615.
- CMP + 2 proton + Plasmenylethanolamine <=> 1-Alkenyl-2-acylglycerol + CDP-ethanolamine(1-) in the cytosol. R07384, encoded by WP_002513927.1 or HMPREF9593_RS07195.
- N-Acetyl-beta-D-mannosaminyl-1,4-N-acetyl-D- glucosaminyldiphosphoundecaprenol + 45 CDPglycerol <=> 45 CMP + 45 proton + Prenol-45n teichoic acid in the cytosol. CDP-glycerol polyglycerophosphate glycerophosphotransferase, no gene assigned.
- 45 D-alanine + 45 ATP + Prenol-45n teichoic acid => 45 AMP + 45 Water + 45 Diphosphate + Prenol-45n teichoic acid-alanine substituted in the cytosol. D-alanine-polyphosphoribitol ligase, no gene assigned.
- Peptidoglycan polymer (n-1 subunits) + Prenol-45n teichoic acid-alanine substituted <=> glycerol teichoic acid (n=45), linked, D-ala substituted + Undecaprenyl phosphate in the cytosol. Teichoic acid D-alanine substituted export, no gene assigned.
- UDP-N-acetyl-alpha-D-glucosamine(2-) + Undecaprenyl phosphate => UMP + Undecaprenyl diphospho N-acetyl-glucosamine in the cytosol. UDP-N-acetylglucosamine:undecaprenylphosphate N-acetylglucosamine -1-phosphate transferase (EC 2.7.8.33), encoded by HMPREF9593_RS04880.
- Water + 30 UDP-N-acetyl-D-galactosamine(2-) + 30 UDPglucose <=> minor teichoic acid (acetylgalactosamine glucose phosphate, n=30) + 30 UDP + 30 UMP in the cytosol. Minor teichoic acid synthesis (n=30), no gene assigned.
- UDP-N-acetylmuramoyl-L-alanyl-gamma-D-glutamyl-L-lysyl-D-alanyl-D-alanine + Undecaprenyl phosphate => Undecaprenyl-diphospho-N-acetylmuramoyl-L-alanyl-gamma-D-glutamyl-L-lysyl-D-alanyl-D-alanine + UMP in the cytosol. phospho-N-acetylmuramoyl-pentapeptide-transferase (gamma-glutamate) (EC 2.7.8.13), encoded by HMPREF9593_RS07195 or WP_002513927.1.
- Undecaprenyl-diphospho-N-acetylmuramoyl-L-alanyl-gamma-D-glutamyl-L-lysyl-D-alanyl-D-alanine + UDP-N-acetyl-alpha-D-glucosamine(2-) => proton + Undecaprenyl-diphospho-N-acetylmuramoyl-(N-acetylglucosamine)-L-alanyl-gamma-D-glutamyl-L-lysyl-D-alanyl-D-alanine + UDP in the cytosol. UDP-N-acetylglucosamine-N-acetylmuramyl-(pentapeptide)pyrophosphoryl-undecaprenol N-acetylglucosamine transferase (EC 2.4.1.227), encoded by (WP_002515244.1 or HMPREF9593_RS07180) or WP_002540795.1.
- ATP + Ammonium + Undecaprenyl-diphospho-N-acetylmuramoyl-(N-acetylglucosamine)-L-alanyl-gamma-D-glutamyl-L-lysyl-D-alanyl-D-alanine => ADP + proton + hydrogenphosphate + Undecaprenyl-diphospho-N-acetylmuramoyl-(N-acetylglucosamine)-L-alanyl-D-isoglutaminyl-L-lysyl-D-alanyl-D-alanine in the cytosol. glutamine synthetase (uaaGgla) (EC 6.3.1.2), encoded by HMPREF9593_RS07625 or HMPREF9593_RS07590.
- Undecaprenyl phosphate + UDP-N-acetylmuramoyl-L-alanyl-D-glutamyl-meso-2,6-diaminopimeloyl-D-alanyl-D-alanine => Undecaprenyl-diphospho-N-acetylmuramoyl-L-alanyl-D-glutamyl-meso-2,6-diaminopimeloyl-D-alanyl-D-alanine + UMP in the cytosol. phospho-N-acetylmuramoyl-pentapeptide-transferase (meso-2,6-diaminopimelate) (EC 2.7.8.13), encoded by WP_002513927.1 or HMPREF9593_RS07195.
- UDP-N-acetyl-alpha-D-glucosamine(2-) + Undecaprenyl-diphospho-N-acetylmuramoyl-L-alanyl-D-glutamyl-meso-2,6-diaminopimeloyl-D-alanyl-D-alanine => proton + Undecaprenyl-diphospho-N-acetylmuramoyl-(N-acetylglucosamine)-L-ala-D-glu-meso-2,6-diaminopimeloyl-D-ala-D-ala + UDP in the cytosol. UDP-N-acetylglucosamine-N-acetylmuramyl-(pentapeptide)pyrophosphoryl-undecaprenol N-acetylglucosamine transferase (EC 2.4.1.227), encoded by (HMPREF9593_RS07180 or WP_002515244.1) or WP_002540795.1.
- ATP + Ammonium + Undecaprenyl-diphospho-N-acetylmuramoyl-(N-acetylglucosamine)-L-ala-D-glu-meso-2,6-diaminopimeloyl-D-ala-D-ala => ADP + proton + hydrogenphosphate + Undecaprenyl-diphospho-N-acetylmuramoyl-(N-acetylglucosamine)-L-alanyl-D-glutaminyl-meso-2,6-diaminopimeloyl-D-alanyl-D-alanine in the cytosol. glutamine synthetase (uaagmda) (EC 6.3.1.2), encoded by HMPREF9593_RS07625 or HMPREF9593_RS07590.
- Peptidoglycan polymer (n-1 subunits) + proton + Undecaprenyl-diphospho-N-acetylmuramoyl-(N-acetylglucosamine)-L-ala-D-glu-meso-2,6-diaminopimeloyl-D-ala-D-ala => Peptidoglycan polymer (n subunits) + Carbon dioxide + Undecaprenyl diphosphate in the cytosol. Peptidoglycan subunit synthesis, encoded by HMPREF9593_RS03890 or HMPREF9593_RS02000.
- Water + Undecaprenyl diphosphate => proton + hydrogenphosphate + Undecaprenyl phosphate in the cytosol. undecaprenyl-diphosphatase (EC 3.6.1.27), encoded by HMPREF9593_RS08395 or WP_002516473.1.
- Peptidoglycan polymer (n-1 subunits) + Prenol-45n teichoic acid-glucose substituted <=> glycerol teichoic acid (n=45), linked, glucose substituted + Undecaprenyl phosphate in the cytosol. Teichoic acid glucose substituted export, no gene assigned.
- Peptidoglycan polymer (n-1 subunits) + Prenol-45n teichoic acid <=> glycerol teichoic acid (n=45), linked, unsubstituted + Undecaprenyl phosphate in the cytosol. Teichoic acid unsubstituted export, no gene assigned.
- Prenol-45n teichoic acid + 45 UDPglucose <=> 45 proton + Prenol-45n teichoic acid-glucose substituted + 45 UDP in the cytosol. Polyglycerol-phosphate alpha-glucosyltransferase, no gene assigned.
- Ethanolamine => Acetaldehyde + Ammonium in the cytosol. Ethanolamine ammonia-lyase (EC 4.3.1.7), encoded by HMPREF9593_RS04580 or WP_002514433.1.
- Acetyl-CoA + D-Glucosamine 1-phosphate => N-Acetyl-D-glucosamine 1-phosphate + Coenzyme A + proton in the cytosol. glucosamine-1-phosphate N-acetyltransferase (EC 2.3.1.157), encoded by 765095.3.1034_5_4.peg or 765095.3.2417_5_4.peg.
- ATP + Ammonium + Undecaprenyl-diphospho-N-acetylmuramoyl-(N-acetylglucosamine)-L-alanyl-D-glutamyl-L-lysyl-D-alanyl-D-alanine => ADP + proton + hydrogenphosphate + Undecaprenyl-diphospho-N-acetylmuramoyl-(N-acetylglucosamine)-L-alanyl-D-glutaminyl-L-lysyl-D-alanyl-D-alanine in the cytosol. glutamine synthetase (uaaAgld) (EC 6.3.1.2), encoded by HMPREF9593_RS07625 or HMPREF9593_RS07590.
- 1,2-Diisoheptadecanoyl-sn-glycerol + UDPglucose <=> proton + Monoglucosyl-1,2 diisoheptadecanoylglycerol + UDP in the cytosol. isoheptadecanoyl-UDP-glucosyltransferase (monoglucosyl), no gene assigned.
- Monoglucosyl-1,2 diisoheptadecanoylglycerol + UDPglucose <=> Diglucosyl-1,2 diisoheptadecanoylglycerol + proton + UDP in the cytosol. isoheptadecanoyl-UDP-glucosyltransferase (diglucosyl), no gene assigned.
- 24 CDPglycerol + Diglucosyl-1,2 diisoheptadecanoylglycerol <=> 24 CMP + 24 proton + Isoheptadecanoyllipoteichoic acid (n=24), linked, unsubstituted in the cytosol. isoheptadecanoyl-lipoteichoic acid synthesis (n=24), linked, unsubstituted (EC 2.7.8.12), no gene assigned.
- Isoheptadecanoyllipoteichoic acid (n=24), linked, unsubstituted + 24 UDPglucose <=> 24 proton + Isoheptadecanoyllipoteichoic acid (n=24), linked, glucose substituted + 24 UDP in the cytosol. Isoheptadecanoyl-lipoteichoic acid synthesis n=24 linked glucose substituted, no gene assigned.
- 24 D-alanine + 24 ATP + Isoheptadecanoyllipoteichoic acid (n=24), linked, unsubstituted => 24 AMP + 24 Water + Isoheptadecanoyllipoteichoic acid (n=24), linked, D-alanine substituted + 24 Diphosphate in the cytosol. Isoheptadecanoyl-lipoteichoic acid synthesis n=24 unlinked D-alanine substituted, no gene assigned.
- Isoheptadecanoyllipoteichoic acid (n=24), linked, unsubstituted + 24 UDP-N-acetyl-alpha-D-glucosamine(2-) <=> 24 proton + Isoheptadecanoyllipoteichoic acid (n=24), linked, N-acetyl-D-glucosamine + 24 UDP in the cytosol. isoheptadecanoyl-lipoteichoic acid synthesis (n=24), linked, N-acetylglucosamine substituted (EC 2.7.8.-), encoded by HMPREF9593_RS04880.
- D-Glucosamine 1-phosphate <=> D-Glucosamine 6-phosphate in the cytosol. phosphoglucosamine mutase (EC 5.4.2.10), encoded by 765095.3.1712_3.peg.
- 1,2-Diacyl-sn-glycerol (dioctadecanoyl, n-C18:0) + UDPglucose => proton + Monoglucosyl-1,2 distearoylglycerol + UDP in the cytosol. Stearoyl-UDP-glucosyltransferase monoglucosyl, no gene assigned.
- Monoglucosyl-1,2 distearoylglycerol + UDPglucose => Diglucosyl-1,2 distearoylglycerol + proton + UDP in the cytosol. Stearoyl-UDP-glucosyltransferase diglucosyl, no gene assigned.
- 24 CDPglycerol + Diglucosyl-1,2 distearoylglycerol <=> 24 CMP + 24 proton + Stearoyllipoteichoic acid (n=24), linked, unsubstituted in the cytosol. stearoyl-lipoteichoic acid synthesis (n=24), linked, unsubstituted (EC 2.7.8.12), no gene assigned.
- Stearoyllipoteichoic acid (n=24), linked, unsubstituted + 24 UDPglucose <=> 24 proton + Stearoyllipoteichoic acid (n=24), linked, glucose substituted + 24 UDP in the cytosol. Stearoyl-lipoteichoic acsd synthesis n=24 linked glucose substituted, no gene assigned.
- 24 D-alanine + 24 ATP + Stearoyllipoteichoic acid (n=24), linked, unsubstituted => 24 AMP + 24 Water + 24 Diphosphate + Stearoyllipoteichoic acid (n=24), linked, D-alanine substituted in the cytosol. Stearoyl-lipoteichoic acid synthesis n=24 unlinked D-alanine substituted, no gene assigned.
- Stearoyllipoteichoic acid (n=24), linked, unsubstituted + 24 UDP-N-acetyl-alpha-D-glucosamine(2-) <=> 24 proton + Stearoyllipoteichoic acid (n=24), linked, N-acetyl-D-glucosamine + 24 UDP in the cytosol. stearoyl-lipoteichoic acid synthesis (n=24), linked, N-acetylglucosamine substituted (EC 2.7.8.-), encoded by HMPREF9593_RS04880.
- 24 CDPglycerol + Diglucosyl-1,2 dianteisoheptadecanoylglycerol <=> Anteisoheptadecanoyllipoteichoic acid (n=24), linked, unsubstituted + 24 CMP + 24 proton in the cytosol. anteisoheptadecanoyl-lipoteichoic acid synthesis (n=24), linked, unsubstituted (EC 2.7.8.12), no gene assigned.
- Anteisoheptadecanoyllipoteichoic acid (n=24), linked, unsubstituted + 24 UDPglucose <=> Anteisoheptadecanoyllipoteichoic acid (n=24), linked, glucose substituted + 24 proton + 24 UDP in the cytosol. Anteisoheptadecanoyl-lipoteichoic acid synthesis n=24 linked glucose substituted, no gene assigned.
- Anteisoheptadecanoyllipoteichoic acid (n=24), linked, unsubstituted + 24 D-alanine + 24 ATP => Anteisoheptadecanoyllipoteichoic acid (n=24), linked, D-alanine substituted + 24 AMP + 24 Water + 24 Diphosphate in the cytosol. Anteisoheptadecanoyl-lipoteichoic acid synthesis n=24 unlinked D-alanine substituted, no gene assigned.
- Anteisoheptadecanoyllipoteichoic acid (n=24), linked, unsubstituted + 24 UDP-N-acetyl-alpha-D-glucosamine(2-) <=> Anteisoheptadecanoyllipoteichoic acid (n=24), linked, N-acetyl-D-glucosamine + 24 proton + 24 UDP in the cytosol. anteisoheptadecanoyl-lipoteichoic acid synthesis (n=24), linked, N-acetylglucosamine substituted (EC 2.7.8.-), encoded by HMPREF9593_RS04880.
- Myristoyllipoteichoic acid (n=24), linked, unsubstituted + 24 UDP-N-acetyl-alpha-D-glucosamine(2-) <=> 24 proton + Myristoyllipoteichoic acid (n=24), linked, N-acetyl-D-glucosamine + 24 UDP in the cytosol. myristoyl-lipoteichoic acid synthesis (n=24), linked, N-acetylglucosamine substituted (EC 2.7.8.-), encoded by HMPREF9593_RS04880.
- Palmitoyllipoteichoic acid (n=24), linked, unsubstituted + 24 UDP-N-acetyl-alpha-D-glucosamine(2-) <=> 24 proton + Palmitoyllipoteichoic acid (n=24), linked, N-acetyl-D-glucosamine + 24 UDP in the cytosol. palmitoyl-lipoteichoic acid synthesis (n=24), linked, N-acetylglucosamine substituted (EC 2.7.8.-), encoded by HMPREF9593_RS04880.
- Anteisopentadecanoyllipoteichoic acid (n=24), linked, unsubstituted + 24 UDP-N-acetyl-alpha-D-glucosamine(2-) <=> Anteisopentadecanoyllipoteichoic acid (n=24), linked, N-acetyl-D-glucosamine + 24 proton + 24 UDP in the cytosol. anteisopentadecanoyl-lipoteichoic acid synthesis (n=24), linked, N-acetylglucosamine substituted (EC 2.7.8.-), encoded by HMPREF9593_RS04880.
- Isotetradecanoyllipoteichoic acid (n=24), linked, unsubstituted + 24 UDP-N-acetyl-alpha-D-glucosamine(2-) <=> 24 proton + Isotetradecanoyllipoteichoic acid (n=24), linked, N-acetyl-D-glucosamine + 24 UDP in the cytosol. isotetradecanoyl-lipoteichoic acid synthesis (n=24), linked, N-acetylglucosamine substituted (EC 2.7.8.-), encoded by HMPREF9593_RS04880.
- Isopentadecanoyllipoteichoic acid (n=24), linked, unsubstituted + 24 UDP-N-acetyl-alpha-D-glucosamine(2-) <=> 24 proton + Isopentadecanoyllipoteichoic acid (n=24), linked, N-acetyl-D-glucosamine + 24 UDP in the cytosol. isopentadecanoyl-lipoteichoic acid synthesis (n=24), linked, N-acetylglucosamine substituted (EC 2.7.8.-), encoded by HMPREF9593_RS04880.
- Isohexadecanoyllipoteichoic acid (n=24), linked, unsubstituted + 24 UDP-N-acetyl-alpha-D-glucosamine(2-) <=> 24 proton + Isohexadecanoyllipoteichoic acid (n=24), linked, N-acetyl-D-glucosamine + 24 UDP in the cytosol. isohexadecanoyl-lipoteichoic acid synthesis (n=24), linked, N-acetylglucosamine substituted (EC 2.7.8.-), encoded by HMPREF9593_RS04880.
- proton + Nicotinamide adenine dinucleotide phosphate - reduced + UDP-N-acetyl-3-O-(1-carboxyvinyl)-D-glucosamine => Nicotinamide adenine dinucleotide phosphate + UDP-N-acetylmuramate in the cytosol. UDP-N-acetylenolpyruvoylglucosamine reductase (EC 1.1.1.158), encoded by HMPREF9593_RS08915 or WP_002516000.1.
- L-alanine + ATP + UDP-N-acetylmuramate => ADP + proton + hydrogenphosphate + UDP-N-acetylmuramoyl-L-alanine in the cytosol. UDP-N-acetylmuramoyl-L-alanine synthetase (EC 6.3.2.8), encoded by HMPREF9593_RS07175 or WP_002515672.1.
- ATP + D-Glutamate + UDP-N-acetylmuramoyl-L-alanine => ADP + proton + hydrogenphosphate + UDP-N-acetylmuramoyl-L-alanyl-D-glutamate in the cytosol. UDP-N-acetylmuramoyl-L-alanyl-D-glutamate synthetase (EC 6.3.2.9), encoded by HMPREF9593_RS07190.
- ATP + L-lysine + UDP-N-acetylmuramoyl-L-alanyl-D-glutamate <=> ADP + proton + hydrogenphosphate + UDP-N-acetylmuramoyl-L-alanyl-alpha-D-glutamyl-L-lysine in the cytosol. UDP-N-acetylmuramoyl-L-alanyl-D-glutamate:L-lysine ligase, encoded by WP_002517401.1 or HMPREF9593_RS00300.
- meso-2,6-Diaminoheptanedioate + ATP + UDP-N-acetylmuramoyl-L-alanyl-D-glutamate => ADP + proton + hydrogenphosphate + UDP-N-acetylmuramoyl-L-alanyl-D-gamma-glutamyl-meso-2,6-diaminopimelate in the cytosol. UDP-N-acetylmuramoyl-L-alanyl-D-glutamyl-meso-2,6-diaminopimelate synthetase (EC 6.3.2.13), encoded by HMPREF9593_RS07205.
- D-Alanyl-D-alanine + ATP + UDP-N-acetylmuramoyl-L-alanyl-D-gamma-glutamyl-meso-2,6-diaminopimelate => ADP + proton + hydrogenphosphate + UDP-N-acetylmuramoyl-L-alanyl-D-glutamyl-meso-2,6-diaminopimeloyl-D-alanyl-D-alanine in the cytosol. UDP-N-acetylmuramoyl-L-alanyl-D-glutamyl-meso-2,6-diaminopimeloyl-D-alanyl-D-alanine synthetase (EC 6.3.2.15), no gene assigned.
- Farnesyl diphosphate + 8 Isopentenyl diphosphate => 8 Diphosphate + Undecaprenyl diphosphate in the cytosol. Undecaprenyl diphosphate synthase (EC 2.5.1.31), no gene assigned.
- 2-Octaprenyl-6-methoxy-1,4-benzoquinone + S-Adenosyl-L-methionine => 2-Octaprenyl-3-methyl-6-methoxy-1,4-benzoquinone + S-Adenosyl-L-homocysteine + proton in the cytosol. URFGTT (EC 2.1.1.-), encoded by 765095.3.288_13.peg.